1282.4634 (emmamglass/PATHGENN): Valine, leucine and isoleucine degradation
Organism: Staphylococcus epidermidis
12 reactions and 10 genes.
The model file names no subsystems; reactions are grouped by the subsystem or pathway that their identifiers have in BiGG, VMH, KEGG or MetaCyc, so a group may be only a fragment of its pathway.
The model names genes by KEGG entries, such as dex:HWD60_13890. These are probably homologs, not this organism's own genes.

1. (S)-3-Hydroxyisobutyryl-CoA hydro-lyase, EC 4.2.1.17
   Methacrylyl-CoA + H2O <-> (S)-3-Hydroxyisobutyryl-CoA  (cytosol)
   Genes: dex:HWD60_13890

2. Enoyl-Coa Hydratase, 3-Hydroxyisovaleryl-Coa Forming, EC 4.2.1.17
   Dimethylacryloyl-CoA + H2O <-> 3-Hydroxyisovaleryl-CoA  (cytosol)
   Genes: dex:HWD60_13890

3. Unsaturated Acyl-Coa Hydratase, EC 4.2.1.17
   2-methyl-3-hydroxy-butyryl-CoA <-> Tiglyl-CoA + H2O  (cytosol)
   Genes: dex:HWD60_13890

4. (S)-Methylmalonate semialdehyde:NAD+ oxidoreductase, EC 1.2.1.3
   3-Oxo-2-methylpropanoate + H2O + NAD <-> Methylmalonate + NADH + 2 H+  (cytosol)
   Genes: ser:SERP2084 or ser:SERP1729 or sld:T261_0279 or seps:DP17_549

5. Valine Transaminase, EC 2.6.1.42, 2.6.1.6
   2-Oxoglutarate + L-Valine <-> L-Glutamate + 3-Methyl-2-oxobutanoate  (cytosol)
   Genes: sep:SE0318

6. Isoleucine Transaminase, EC 2.6.1.42
   L-Isoleucine + 2-Oxoglutarate <-> L-Glutamate + 3MOP  (cytosol)
   Genes: sep:SE0318

7. BRANCHED-CHAINAMINOTRANSFERLEU-RXN, EC 2.6.1.42, 2.6.1.6, 2.6.1.67
   L-Leucine + 2-Oxoglutarate <-> L-Glutamate + 4MOP  (cytosol)
   Genes: sep:SE0318

8. 3-methyl-2-oxobutanoate dehydrogenase, 4-Methyl-2-oxopentanoate transforming, EC 1.2.4.4
   4MOP + TPP + H+ <-> 3-Methyl-1-hydroxybutyl-TPP + CO2  (cytosol)
   Genes: ser:SERP1078 or ser:SERP1077 or sta:STHERM_c19760

9. 3-methyl-2-oxobutanoate dehydrogenase, 3-Methyl-2-oxopentanoate transforming, EC 1.2.4.4
   3MOP + TPP + H+ <-> 2-Methyl-1-hydroxybutyl-TPP + CO2  (cytosol)
   Genes: ser:SERP1078 or ser:SERP1077 or sta:STHERM_c19760

10. 3-methyl-2-oxobutanoate dehydrogenase, EC 1.2.4.4
   TPP + H+ + 3-Methyl-2-oxobutanoate <-> CO2 + 2-Methyl-1-hydroxypropyl-TPP  (cytosol)
   Genes: ser:SERP1078 or ser:SERP1077 or sta:STHERM_c19760

11. 3-methyl-2-oxobutanoate dehydrogenase, 2-Methyl-1-hydroxypropyl-ThPP transforming, EC 1.2.4.4
   2-Methyl-1-hydroxypropyl-TPP + Lipoamide <-> TPP + S-(2-Methylpropionyl)-dihydrolipoamide  (cytosol)
   Genes: ser:SERP1078 or ser:SERP1077 or sta:STHERM_c19760

12. Dihydrolipoyllysine-Residue (2-Methylpropanoyl)Transferase, Isobutyryl-Coa Forming, EC 2.3.1.168
   CoA + S-(2-Methylpropionyl)-dihydrolipoamide <-> Isobutyryl-CoA + Dihydrolipoamide  (cytosol)
   Genes: sepp:SEB_01216

Genes: dex:HWD60_13890, ser:SERP1078, ser:SERP1077, sta:STHERM_c19760, ser:SERP2084, ser:SERP1729, sld:T261_0279, seps:DP17_549, sepp:SEB_01216, sep:SE0318